Cyanoamino acid metabolism in Rickettsia australis (strain Cutlack)
Subsystem of Path2Models BMID000000141322, a genome-scale metabolic model of Rickettsia australis (strain Cutlack). It holds 6 reactions and 2 genes.
The model assigns no subsystems; reactions are grouped by the KEGG pathway of their KEGG reaction, so a group may be only a fragment of its pathway. Arrows are two-way because the pipeline did not curate directions.

- (6R)-5,10-methylenetetrahydrofolate + H2O + glycine ⇌ L-serine + (6S)-5,6,7,8-tetrahydrofolate in the intracellular. 5,10-Methylenetetrahydrofolate:glycine hydroxymethyltransferase (EC 2.1.2.1), encoded by MC5_02085. KEGG R00945.
- H2O + linamarin ⇌ beta-D-glucose + 2-hydroxy-2-methylpropanenitrile in the intracellular. RXN-5341.c (EC 3.2.1.21), encoded by MC5_02315. KEGG R10040.
- beta-D-glucose + (2R)-2-hydroxy-2-methylbutanenitrile ⇌ lotaustralin + H2O in the intracellular. RXN-9674.c (EC 3.2.1.21), encoded by MC5_02315. KEGG R10039.
- H2O + dhurrin ⇌ beta-D-glucose + (S)-4-hydroxymandelonitrile in the intracellular. RXN-9588.c (EC 3.2.1.-, 3.2.1.21), encoded by MC5_02315. KEGG R10035.
- H2O + (R)-amygdalin ⇌ (R)-prunasin + D-glucopyranose in the intracellular. amygdalin beta-glucosidase (EC 3.2.1.117, 3.2.1.21), encoded by MC5_02315. KEGG R02985.
- H2O + (R)-prunasin ⇌ mandelonitrile + D-glucopyranose in the intracellular. (R)-Prunasin beta-D-glucohydrolase (EC 3.2.1.118, 3.2.1.21), encoded by MC5_02315. KEGG R02558.